Alternate Carbon Metabolism in an organism or community that the file does not name
Subsystem of SRR9275057.asm1 (Gibbons-Lab/2021_microbiome_course_data), a genome-scale metabolic model of an organism or community that the file does not name. It holds 139 reactions and 109 genes.
The model file names no subsystems; reactions are grouped by the subsystem or pathway that their identifiers have in BiGG, VMH, KEGG or MetaCyc, so a group may be only a fragment of its pathway.

reaction | equation | compartment | EC | gene rule | PMID
13PPDH2: 1,3-propanediol dehydrogenase | 3-Hydroxypropanal + H+ + NADPH <-> 1,3-Propanediol + NADP+ | cytosol | - | k141_99_24 | -
2DGLCNRx: 2-dehydro-D-gluconate reductase (NADH) | 2-Dehydro-D-gluconate + H+ + NADH -> D-Gluconate + NAD+ | cytosol | - | k141_160_15 | -
5DKGR: 5-keto-D-gluconate 5-reductase | D-Gluconate + NAD+ <-> 5-Dehydro-D-gluconate + H+ + NADH | cytosol | - | k141_70_138 | -
5DGLCNR: 5-dehydro-D-gluconate reductase | 5-Dehydro-D-gluconate + H+ + NADPH -> D-Gluconate + NADP+ | cytosol | 1.1.1.69 | k141_70_138 | -
IDOND: L-idonate 5-dehydrogenase | 5-Dehydro-D-gluconate + H+ + NADH <-> L-Idonate + NAD+ | cytosol | 1.1.1.264, 1.1.1.366 | - | -
2DGLCNRy: 2-dehydro-D-gluconate reductase (NADPH) | 2-Dehydro-D-gluconate + H+ + NADPH -> D-Gluconate + NADP+ | cytosol | 1.1.1.215 | k141_160_15 | -
AAMYLpp: Alpha-amylase (periplasm) | 1,4-alpha-D-glucan -> Maltohexaose | periplasm | - | k141_111_144 | -
ACM6PH: N-acetylmuramate 6-phosphate hydrolase | N-acetylmuramate 6-phosphate + H2O -> N-Acetyl-D-glucosamine 6-phosphate + D-Lactate | cytosol | 4.2.1.126 | k141_94_24 | -
AGDC: N-acetylglucosamine-6-phosphate deacetylase | N-Acetyl-D-glucosamine 6-phosphate + H2O -> Acetate + D-Glucosamine 6-phosphate | cytosol | 3.5.1.25 | k141_113_2 or k141_33_7 | -
G6PDA: Glucosamine-6-phosphate deaminase | D-Glucosamine 6-phosphate + H2O -> D-Fructose 6-phosphate + Ammonium | cytosol | 3.5.99.6 | k141_162_13 | -
F6PP: D-fructose 6-phosphate phosphatase | D-Fructose 6-phosphate + H2O -> D-Fructose + Phosphate | cytosol | - | k141_135_120 or k141_21_52 | -
HEX7: Hexokinase (D-fructose:ATP) | ATP + D-Fructose -> ADP + D-Fructose 6-phosphate + H+ | cytosol | 2.7.1.1, 2.7.1.4 | k141_128_28 or k141_162_17 | -
MAN6PI: Mannose-6-phosphate isomerase | D-Mannose 6-phosphate <-> D-Fructose 6-phosphate | cytosol | 5.3.1.8 | k141_112_39 or k141_133_3 or k141_135_3 or k141_64_4 or k141_87_46 | -
XYLI2: Xylose isomerase | D-Glucose <-> D-Fructose | cytosol | 5.3.1.5 | k141_87_42 | -
ACNML: N-Acetylneuraminate lyase | N-Acetylneuraminate -> N-Acetyl-D-mannosamine + Pyruvate | cytosol | 4.1.3.3 | k141_162_16 | -
MCITL2: Methylisocitrate lyase | Methylisocitrate <-> Pyruvate + Succinate | cytosol | 4.1.3.30 | - | -
OCOAT2r: 3-oxoacid CoA-transferase (Succinyl-CoA: 3-methylbutanoate) | 3-Methylbutanoic acid + Succinyl-CoA <-> Isovaleryl-CoA + Succinate | cytosol | - | k141_104_85 | -
MBCOAi: 3-Methylbutanoyl-CoA:(acceptor) 2,3-oxidoreductase | FAD + Isovaleryl-CoA <-> 3-Methylbut-2-enoyl-CoA + FADH2 | cytosol | 1.3.8.4, 1.3.8.7, 1.3.99.10 | - | -
PPCSCT: Propanoyl-CoA: succinate CoA-transferase | Propanoyl-CoA + Succinate -> Propionate (n-C3:0) + Succinyl-CoA | cytosol | 2.8.3.1 | k141_104_85 | -
ACCOAL: Acetate-CoA ligase (ADP-forming) | ATP + CoA + Propionate (n-C3:0) -> ADP + Phosphate + Propanoyl-CoA | cytosol | 6.2.1.13 | k141_161_2 | -
MCITS: 2-methylcitrate synthase | H2O + Oxaloacetate + Propanoyl-CoA -> 2-Methylcitrate + CoA + H+ | cytosol | 2.3.3.5 | k141_135_109 | -
MCITD: 2-methylcitrate dehydratase | 2-Methylcitrate -> Cis-2-Methylaconitate + H2O | cytosol | 4.2.1.79 | - | -
MICITDr: 2-methylisocitrate dehydratase | Cis-2-Methylaconitate + H2O <-> Methylisocitrate | cytosol | 4.2.1.99 | k141_135_107 | -
PTA2: Phosphate acetyltransferase | Phosphate + Propanoyl-CoA -> CoA + Propanoyl phosphate | cytosol | 2.3.1.222, 2.3.1.8 | k141_156_8 or k141_5_16 | -
PPAKr: Propionate kinase | ADP + Propanoyl phosphate <-> ATP + Propionate (n-C3:0) | cytosol | 2.7.2.15 | k141_156_7 | -
MMM: Methylmalonyl-CoA mutase | Succinyl-CoA -> (S)-Methylmalonyl-CoA | cytosol | - | k141_37_87 | -
MMCD: Methylmalonyl-CoA decarboxylase | H+ + (S)-Methylmalonyl-CoA -> CO2 + Propanoyl-CoA | cytosol | 4.1.1.41, 4.1.1.9 | k141_114_20 | -
MME: Methylmalonyl-CoA epimerase | (R)-Methylmalonyl-CoA <-> (S)-Methylmalonyl-CoA | cytosol | 5.1.99.1 | k141_114_21 | -
MMM2: Methylmalonyl-CoA mutase | Succinyl-CoA -> (R)-Methylmalonyl-CoA | cytosol | 5.4.99.2 | k141_37_87 or (k141_37_87 and k141_37_88) | -
ALCD19: Alcohol dehydrogenase (glycerol) | D-Glyceraldehyde + H+ + NADH <-> Glycerol + NAD+ | cytosol | 1.1.1.21, 1.1.1.72 | k141_111_2 or k141_150_24 or k141_159_67 or k141_99_2 | -
GLYK: Glycerol kinase | ATP + Glycerol -> ADP + Glycerol 3-phosphate + H+ | cytosol | 2.7.1.30 | k141_90_12 | -
G3PD2: Glycerol-3-phosphate dehydrogenase (NADP) | Glycerol 3-phosphate + NADP+ <-> Dihydroxyacetone phosphate + H+ + NADPH | cytosol | 1.1.1.94 | k141_162_25 | -
ALKP: Alkaline phosphatase | Dihydroxyacetone phosphate + H2O -> Dihydroxyacetone + Phosphate | cytosol | 3.1.3.1, 3.1.3.2 | k141_135_120 or k141_146_29 | -
DHAPT: Dihydroxyacetone phosphotransferase | Dihydroxyacetone + Phosphoenolpyruvate -> Dihydroxyacetone phosphate + Pyruvate | cytosol | 2.7.1.121 | k141_106_33 | -
FCLPA: L-fuculose 1-phosphate aldolase | L-Fuculose 1-phosphate <-> Dihydroxyacetone phosphate + L-Lactaldehyde | cytosol | 4.1.2.17 | k141_132_106 | -
RMPA: Rhamnulose-1-phosphate aldolase | L-Rhamnulose 1-phosphate <-> Dihydroxyacetone phosphate + L-Lactaldehyde | cytosol | 4.1.2.19 | k141_161_24 or k141_161_27 | -
TGBPA: Tagatose-bisphosphate aldolase | D-Tagatose 1,6-biphosphate <-> Dihydroxyacetone phosphate + Glyceraldehyde 3-phosphate | cytosol | 4.1.2.40 | k141_128_21 | -
LCADi: Lactaldehyde dehydrogenase | H2O + L-Lactaldehyde + NAD+ -> 2 H+ + L-Lactate + NADH | cytosol | 1.2.1.22 | k141_121_59 or k141_64_50 | -
LCARS: Lacaldehyde reductase (S-propane-1,2-diol forming) | H+ + L-Lactaldehyde + NADH <-> (S)-Propane-1,2-diol + NAD+ | cytosol | 1.1.1.77 | k141_111_2 or k141_159_67 | -
ALCD4: Alcohol dehydrogenase (butanol) | Butanol + NAD+ <-> Butanal + H+ + NADH | cytosol | 1.1.1.- | k141_111_2 | -
ALDD4: Aldehyde dehydrogenase (butanal, NAD) | Butanal + H2O + NAD+ -> Butyrate (n-C4:0) + 2 H+ + NADH | cytosol | - | k141_64_50 | -
ALDD19xr: Aldehyde dehydrogenase (phenylacetaldehyde, NAD) | H2O + NAD+ + Phenylacetaldehyde <-> 2 H+ + NADH + Phenylacetic acid | cytosol | 1.2.1.39, 1.2.1.5 | k141_121_59 or k141_64_50 | -
PACCOAL: Phenylacetate-CoA ligase | ATP + CoA + Phenylacetic acid -> AMP + Phenylacetyl-CoA + Diphosphate | cytosol | 6.2.1.30 | k141_128_25 or k141_79_13 | -
PACOAT: Phenylacetyl-CoA thioesterase | H2O + Phenylacetyl-CoA -> CoA + H+ + Phenylacetic acid | cytosol | - | - | -
ALDD3y: Aldehyde dehydrogenase (propanal, NADP) | H2O + NADP+ + Propanal -> 2 H+ + NADPH + Propionate (n-C3:0) | cytosol | - | k141_99_24 | -
ALTRH: Altronate hydrolase | D-Altronate -> 2-Dehydro-3-deoxy-D-gluconate + H2O | cytosol | 4.2.1.7 | k141_152_39 | -
DDGLK: 2-dehydro-3-deoxygluconokinase | 2-Dehydro-3-deoxy-D-gluconate + ATP -> 2-Dehydro-3-deoxy-D-gluconate 6-phosphate + ADP + H+ | cytosol | 2.7.1.178, 2.7.1.45 | k141_152_41 or k141_70_14 | -
ARABDI: L-fucose isomerase | D Arabinose <-> D-Ribulose | cytosol | 5.3.1.3 | k141_111_136 | -
ARAI: L-arabinose isomerase | L-Arabinose <-> L-Ribulose | cytosol | 5.3.1.4, 5.3.1.5 | k141_132_107 | -
RBK_L1: L-ribulokinase (L-ribulose) | ATP + L-Ribulose -> ADP + H+ + L-Ribulose 5-phosphate | cytosol | 2.7.1.16 | k141_132_108 or k141_87_41 | -
RBP4E: L-ribulose-phosphate 4-epimerase | L-Ribulose 5-phosphate <-> D-Xylulose 5-phosphate | cytosol | 5.1.3.4 | k141_107_2 or k141_132_106 | -
CDGUNPD: 3,5-cyclic-nucleotide phosphodiesterase | Cyclic diguanosine monophosphate + H2O -> 5-Phosphoguanylyl(3->5)guanosine + H+ | cytosol | - | k141_21_28 or k141_87_10 or k141_87_39 | -
DHEDAA: 2,4-dihydroxyhept-2-ene-1,7-dioic acid aldolase | 2,4-Dihydroxyhept-2-enedioate -> Pyruvate + Succinic semialdehyde | cytosol | 4.1.2.52 | - | -
DKGLCNR1: 2,5-diketo-D-gluconate reductase | 2,5-diketo-D-gluconate + H+ + NADPH -> 2-Dehydro-L-gulonate + NADP+ | cytosol | - | k141_161_6 | -
2DGULRGx: 2-Dehydro-L-gulonate reductase to gluconate (NADH) | 2-Dehydro-L-gulonate + H+ + NADH -> D-Gluconate + NAD+ | cytosol | - | k141_160_15 | -
2DGULRGy: 2-Dehydro-L-gulonate reductase to gluconate (NADPH) | 2-Dehydro-L-gulonate + H+ + NADPH -> D-Gluconate + NADP+ | cytosol | - | k141_160_15 | -
2DGULRx: 2-dehydro-L-gulonate reductase (NADH) | 2-Dehydro-L-gulonate + H+ + NADH -> L-Idonate + NAD+ | cytosol | - | k141_160_15 | -
2DGULRy: 2-dehydro-L-gulonate reductase (NADPH) | 2-Dehydro-L-gulonate + H+ + NADPH -> L-Idonate + NADP+ | cytosol | - | k141_160_15 | -
DKGLCNR2x: 2,5-diketo-D-gluconate reductase (NADH) | 2,5-diketo-D-gluconate + H+ + NADH -> 5-Dehydro-D-gluconate + NAD+ | cytosol | - | k141_160_15 | -
DKGLCNR2y: 2,5-diketo-D-gluconate reductase (NADPH) | 2,5-diketo-D-gluconate + H+ + NADPH -> 5-Dehydro-D-gluconate + NADP+ | cytosol | 1.1.1.215 | k141_160_15 | -
DRBK: Deoxyribokinase | ATP + Deoxyribose -> 2-Deoxy-D-ribose 5-phosphate + ADP + H+ | cytosol | 2.7.1.15 | k141_128_28 | -
DRPA: Deoxyribose-phosphate aldolase | 2-Deoxy-D-ribose 5-phosphate -> Acetaldehyde + Glyceraldehyde 3-phosphate | cytosol | 4.1.2.4 | k141_104_37 | -
ALDD2x: Aldehyde dehydrogenase (acetaldehyde, NAD) | Acetaldehyde + H2O + NAD+ -> Acetate + 2 H+ + NADH | cytosol | 1.2.1.3, 1.2.1.5 | k141_121_59 or k141_64_50 | -
ALDD2y: Aldehyde dehydrogenase (acetaldehyde, NADP) | Acetaldehyde + H2O + NADP+ -> Acetate + 2 H+ + NADPH | cytosol | 1.2.1.-, 1.2.1.4, 1.2.1.5 | k141_114_15 or k141_121_59 or k141_35_247 or k141_99_24 | -
DTARTD: D(-)-tartrate dehydratase | D-tartrate -> H2O + Oxaloacetate | cytosol | 4.2.1.81 | k141_155_54 | -
DXYLTD: D-xylonate dehydratase | D-Xylonate <-> 2-dehydro-3-deoxy-D-arabinonate + H2O | cytosol | - | k141_114_84 | -
F1PP: D-fructose 1-phosphate phosphatase | D-Fructose 1-phosphate + H2O -> D-Fructose + Phosphate | cytosol | - | k141_135_120 or k141_21_52 | -
FCI: L-fucose isomerase | L-Fucose <-> L-fuculose | cytosol | 5.3.1.3 | k141_111_136 | -
FCLK: L-fuculokinase | ATP + L-fuculose -> ADP + L-Fuculose 1-phosphate + H+ | cytosol | 2.7.1.51 | - | -
FRUK: Fructose-1-phosphate kinase | ATP + D-Fructose 1-phosphate -> ADP + D-Fructose 1,6-bisphosphate + H+ | cytosol | 2.7.1.56 | k141_128_28 | -
GALCTD: Galactarate dehydratase | D-Galactarate -> 5-Dehydro-4-deoxy-D-glucarate + H2O | cytosol | 4.2.1.42 | k141_152_39 | -
GLCRAL: 5-dehydro-4-deoxyglucarate aldolase | 5-Dehydro-4-deoxy-D-glucarate -> 2-Hydroxy-3-oxopropanoate + Pyruvate | cytosol | 4.1.2.20 | - | -
HPYRI: Hydroxypyruvate isomerase | Hydroxypyruvate <-> 2-Hydroxy-3-oxopropanoate | cytosol | 5.3.1.22 | - | -
GALM2pp: Aldose-1-epimerase | Beta D-Galactose -> D-Galactose | periplasm | 5.1.3.3 | k141_151_108 | -
GALS3: A-galactosidase (melibiose) | H2O + Melibiose -> D-Galactose + D-Glucose | cytosol | 3.2.1.22 | k141_111_151 or k141_159_49 | -
GALKr: Galactokinase | ATP + D-Galactose <-> ADP + Alpha-D-Galactose 1-phosphate + H+ | cytosol | 2.7.1.6 | k141_132_102 | -
UGLT: UDPglucose--hexose-1-phosphate uridylyltransferase | Alpha-D-Galactose 1-phosphate + UDPglucose <-> D-Glucose 1-phosphate + UDPgalactose | cytosol | 2.7.7.12 | - | -
MLTP1: Maltodextrin phosphorylase (maltopentaose) | Maltopentaose + Phosphate <-> D-Glucose 1-phosphate + Maltotetraose | cytosol | 2.4.1.1 | k141_124_9 | -
MLTP2: Maltodextrin phosphorylase (maltohexaose) | Maltohexaose + Phosphate <-> D-Glucose 1-phosphate + Maltopentaose | cytosol | 2.4.1.1 | k141_124_9 | -
MLTP3: Maltodextrin phosphorylase (maltoheptaose) | Maltoheptaose + Phosphate <-> D-Glucose 1-phosphate + Maltohexaose | cytosol | 2.4.1.1 | k141_124_9 | -
PGMT: Phosphoglucomutase | D-Glucose 1-phosphate <-> D-Glucose 6-phosphate | cytosol | 5.4.2.2, 5.4.2.5, 5.4.2.8 | k141_100_47 or k141_107_6 or k141_111_138 or k141_135_120 or k141_162_23 or k141_55_59 | -
TRE6PS: Alpha,alpha-trehalose-phosphate synthase (UDP-forming) | D-Glucose 6-phosphate + UDPglucose -> H+ + Alpha,alpha'-Trehalose 6-phosphate + UDP | cytosol | 2.4.1.15 | k141_21_41 | -
TRE6PH: Trehalose-6-phosphate hydrolase | H2O + Alpha,alpha'-Trehalose 6-phosphate -> D-Glucose 6-phosphate + D-Glucose | cytosol | 3.2.1.122, 3.2.1.93 | k141_111_144 or k141_111_151 | -
TRE6PP: Trehalose-phosphatase | H2O + Alpha,alpha'-Trehalose 6-phosphate -> Phosphate + Trehalose | cytosol | 3.1.3.12 | k141_156_7 or k141_21_41 | -
MTI: Maltose trehalose isomerase | Trehalose <-> Maltose | cytosol | 5.4.99.16 | k141_111_144 | -
AMALT1: Amylomaltase (maltotriose) | Maltose + Maltotriose -> D-Glucose + Maltotetraose | cytosol | 2.4.1.25 | k141_111_158 | -
AMALT2: Amylomaltase (maltotetraose) | Maltose + Maltotetraose -> D-Glucose + Maltopentaose | cytosol | 2.4.1.25 | k141_111_158 | -
AMALT3: Amylomaltase (maltopentaose) | Maltose + Maltopentaose -> D-Glucose + Maltohexaose | cytosol | 2.4.1.25 | k141_111_158 | -
AMALT4: Amylomaltase (maltohexaose) | Maltose + Maltohexaose -> D-Glucose + Maltoheptaose | cytosol | 2.4.1.25 | k141_111_158 | -
MLTG5: Maltodextrin glucosidase (maltoheptaose) | H2O + Maltoheptaose -> D-Glucose + Maltohexaose | cytosol | 3.2.1.20 | k141_111_144 or k141_111_151 | -
MLTG4: Maltodextrin glucosidase (maltohexaose) | H2O + Maltohexaose -> D-Glucose + Maltopentaose | cytosol | 3.2.1.20 | k141_111_144 or k141_111_151 | -
MLTG3: Maltodextrin glucosidase (maltopentaose) | H2O + Maltopentaose -> D-Glucose + Maltotetraose | cytosol | 3.2.1.20, 3.2.1.74 | k141_111_144 or k141_111_151 | -
MLTG2: Maltodextrin glucosidase (maltotetraose) | H2O + Maltotetraose -> D-Glucose + Maltotriose | cytosol | - | k141_111_144 or k141_111_151 | -
MLTG1: Maltodextrin glucosidase (maltotriose) | H2O + Maltotriose -> D-Glucose + Maltose | cytosol | 3.2.1.20 | k141_111_144 or k141_111_151 or k141_99_13 | -
MOTS1: Maltooligosyltrehalose synthase (maltotetraose) | Maltotetraose -> Maltosyltrehalose | cytosol | - | k141_111_144 | -
MOTH1: Maltooligosyltrehalose trehalohydrolase (maltosyltrehalose) | H2O + Maltosyltrehalose -> Maltose + Trehalose | cytosol | - | k141_115_89 | -
MOTS2: Maltooligosyltrehalose synthase (maltopentaose) | Maltopentaose -> Maltotriosyltrehalose | cytosol | - | k141_111_144 | -
MOTH2: Maltooligosyltrehalose trehalohydrolase (maltotriosyltrehalose) | H2O + Maltotriosyltrehalose -> Maltotriose + Trehalose | cytosol | - | k141_115_89 | -
MOTS3: Maltooligosyltrehalose synthase (maltohexaose) | Maltohexaose -> Maltotetraosyltrehalose | cytosol | - | k141_111_144 | -
MOTH3: Maltooligosyltrehalose trehalohydrolase (maltotetraosyltrehalose) | H2O + Maltotetraosyltrehalose -> Maltotetraose + Trehalose | cytosol | - | k141_115_89 | -
MOTS4: Maltooligosyltrehalose synthase (maltoheptaose) | Maltoheptaose -> Maltopentaosyltrehalose | cytosol | - | k141_111_144 | -
MOTH4: Maltooligosyltrehalose trehalohydrolase (maltopentaosyltrehalose) | H2O + Maltopentaosyltrehalose -> Maltopentaose + Trehalose | cytosol | - | k141_115_89 | -
UDPG4E: UDPglucose 4-epimerase | UDPglucose <-> UDPgalactose | cytosol | 5.1.3.2 | k141_133_4 or k141_146_17 or k141_160_42 or k141_54_20 or k141_87_9 | -
GLTPD: Galactitol-1-phosphate dehydrogenase | Galactitol 1-phosphate + NAD+ <-> H+ + NADH + D-Tagatose 6-phosphate | cytosol | 1.1.1.251 | k141_99_2 | -
PFK_2: Phosphofructokinase | ATP + D-Tagatose 6-phosphate -> ADP + H+ + D-Tagatose 1,6-biphosphate | cytosol | 2.7.1.11, 2.7.1.144, 2.7.1.56 | k141_135_119 or k141_135_83 or k141_70_66 | -
GNP: Phosphogluconate phosphatase | 6-Phospho-D-gluconate + H2O -> D-Gluconate + Phosphate | cytosol | - | k141_135_120 | -
GUI2: Glucuronate isomerase (D-galacturonate) | D-Galacturonate <-> D-Tagaturonate | cytosol | 5.3.1.12 | k141_152_59 | -
TAGURr: Tagaturonate reductase | D-Altronate + NAD+ <-> H+ + NADH + D-Tagaturonate | cytosol | 1.1.1.58 | k141_152_60 | -
HADPCOADH3: 3-hydroxyadipyl-CoA dehydrogenase (NAD+) | (3S)-3-Hydroxyadipyl-CoA + NAD+ <-> H+ + NADH + 3-Oxoadipyl-CoA | cytosol | 1.1.1.157, 1.1.1.35 | - | -
HPYRRx: Hydroxypyruvate reductase (NADH) | H+ + Hydroxypyruvate + NADH -> (R)-Glycerate + NAD+ | cytosol | 1.1.1.26, 1.1.1.29, 1.1.1.81 | k141_114_28 or k141_139_12 or k141_160_15 or k141_21_58 | -
HPYRRy: Hydroxypyruvate reductase (NADPH) | H+ + Hydroxypyruvate + NADPH -> (R)-Glycerate + NADP+ | cytosol | 1.1.1.79, 1.1.1.81 | k141_160_15 | -
LACZ: B-galactosidase | H2O + Lactose -> D-Galactose + D-Glucose | cytosol | 3.2.1.108, 3.2.1.23 | k141_111_128 or k141_159_52 or k141_37_96 or k141_99_45 | -
LACZpp: B-galactosidase | H2O + Lactose -> D-Galactose + D-Glucose | periplasm | 3.2.1.108, 3.2.1.23 | k141_159_52 or k141_69_12 | -
LYXI: Lyxose isomerase | L-Lyxose -> L-Xylulose | cytosol | 5.3.1.- | k141_161_25 | -
XYLK2: L-xylulokinase | ATP + L-Xylulose -> ADP + H+ + L-Xylulose 5-phosphate | cytosol | 2.7.1.53 | - | -
X5PL3E: L-xylulose 5-phosphate 3-epimerase | L-Xylulose 5-phosphate -> L-Ribulose 5-phosphate | cytosol | 5.-.-.-, 5.1.3.22 | - | -
MALDDH: Malate decarboxylating oxidoreductase (decarboxylating) | D-Malate + NAD+ -> CO2 + NADH + Pyruvate | cytosol | 1.1.1.83 | k141_127_6 | -
MANAO: Mannonate oxidoreductase | D-Mannonate + NAD+ <-> D-Fructuronate + H+ + NADH | cytosol | 1.1.1.57 | - | -
GUI1: Glucuronate isomerase (D-glucuronate) | D-Glucuronate <-> D-Fructuronate | cytosol | 5.3.1.12 | k141_152_59 | -
METGLCUR: 1-O-Methyl-Beta-D-glucuronidase | H2O + 1-O-methyl-Beta-D-glucuronate -> D-Glucuronate + Methanol | cytosol | - | k141_35_139 | -
ALCD1: Alcohol dehydrogenase (methanol) | Methanol + NAD+ <-> Formaldehyde + H+ + NADH | cytosol | 1.1.1.244 | k141_159_67 | -
MNNH: D-mannonate hydrolyase | D-Mannonate -> 2-Dehydro-3-deoxy-D-gluconate + H2O | cytosol | 4.2.1.8 | k141_111_13 or k141_115_90 | -
OBTFL: 2-Oxobutanoate formate lyase | 2-Oxobutanoate + CoA -> Formate + Propanoyl-CoA | cytosol | 2.3.1.54 | k141_35_114 or k141_55_32 or (k141_35_113 and k141_35_114) or (k141_55_31 and k141_55_32) | -
PGLYCP: Phosphoglycolate phosphatase | 2-Phosphoglycolate + H2O -> Glycolate + Phosphate | cytosol | 3.1.3.18 | k141_121_31 or k141_135_120 or k141_35_44 or k141_55_59 | -
PMANM: Phosphomannomutase | D-Mannose 1-phosphate <-> D-Mannose 6-phosphate | cytosol | 5.4.2.8 | k141_100_47 or k141_107_6 | -
MN6PP: Mannose 6-phosphate phosphatase | H2O + D-Mannose 6-phosphate -> D-Mannose + Phosphate | cytosol | - | k141_21_52 | -
PPM: Phosphopentomutase | Alpha-D-Ribose 1-phosphate <-> Alpha-D-Ribose 5-phosphate | cytosol | 5.4.2.2, 5.4.2.7 | k141_100_47 or k141_107_6 | -
R5PP: Ribose 5-phosphate phosphatase | H2O + Alpha-D-Ribose 5-phosphate -> Phosphate + D-Ribose | cytosol | - | k141_135_120 or k141_21_52 | -
RBK: Ribokinase | ATP + D-Ribose -> ADP + H+ + Alpha-D-Ribose 5-phosphate | cytosol | 2.7.1.15 | k141_128_28 or k141_94_3 | -
RMI: L-rhamnose isomerase | L-Rhamnose <-> L-Rhamnulose | cytosol | 5.3.1.14 | k141_161_25 | -
RMK: Rhamnulokinase | ATP + L-Rhamnulose -> ADP + H+ + L-Rhamnulose 1-phosphate | cytosol | 2.7.1.5 | k141_161_24 | -
SUCR: Sucrose hydrolyzing enzyme | H2O + Sucrose -> D-Fructose + D-Glucose | cytosol | 2.4.1.10, 2.4.1.4, 2.4.1.9, 3.2.1.10, 3.2.1.20, 3.2.1.26, 3.2.1.48 | k141_111_144 | -
VCOAD: Acyl-CoA dehydrogenase (pentanoyl-CoA) | FAD + Pentanoyl-CoA <-> FADH2 + Pent-2-enoyl-CoA | cytosol | - | k141_37_20 | -
XYLI1: Xylose isomerase | D-Xylose <-> D-Xylulose | cytosol | 5.3.1.5 | k141_87_42 | -
XYLK: Xylulokinase | ATP + D-Xylulose -> ADP + H+ + D-Xylulose 5-phosphate | cytosol | 2.7.1.17 | k141_132_108 or k141_87_41 | -
GGGABADr: Gamma-glutamyl-gamma aminobutyric acid dehydrogenase | Gamma-glutamyl-gamma-butyraldehyde + H2O + NADP+ <-> Gamma-glutamyl-gamma aminobutyric acid + 2 H+ + NADPH | cytosol | 1.2.1.- | - | -
GGGABAH: Gamma-glutamyl-gamma-aminobutyric acid hydrolase | Gamma-glutamyl-gamma aminobutyric acid + H2O -> 4-Aminobutanoate + L-Glutamate | cytosol | 3.5.1.94 | k141_111_85 | -
GGPTRCS: Gamma glutamyl putrescine synthase | ATP + L-Glutamate + Putrescine -> ADP + Gamma-glutamyl-putrescine + H+ + Phosphate | cytosol | 6.3.1.11 | - | -
GGPTRCO: Gamma glutamyl putrescine oxidase | Gamma-glutamyl-putrescine + H2O + O2 -> Gamma-glutamyl-gamma-butyraldehyde + Hydrogen peroxide + Ammonium | cytosol | - | - | -